Nitrogen metabolism in Saccharomyces cerevisiae S288C
Subsystem of The Consensus Genome-Scale Metabolic Model of Yeast (hongzhonglu/digital_cell_course), a genome-scale metabolic model of Saccharomyces cerevisiae S288C. It holds 6 reactions and 2 genes.

1. bicarbonate formation (r_1664)
   CO2 + H2O <-> bicarbonate + H+  (mitochondrion)

2. bicarbonate formation (r_1665)
   CO2 + H2O <-> bicarbonate + H+  (nucleus)

3. bicarbonate formation (r_1667)
   CO2 + H2O <-> bicarbonate + H+  (cytoplasm)
   Genes: NCE103

4. bicarbonate formation (r_1668)
   CO2 + H2O <-> bicarbonate + H+  (extracellular)

5. nitric oxide, NADH2:oxygen oxidoreductase (r_4254), EC 1.14.12.17
   NADH + 2 oxygen + 2 nitric oxide -> H+ + NAD + 2 nitrate  (cytoplasm)
   Genes: YHB1
   Note: added after new annotation (PR #142) | MetaNetX ID curated (PR #220) | KEGG ID curated (PR #220)

6. nitric oxide, NADPH2:oxygen oxidoreductase (r_4255), EC 1.14.12.17
   NADPH + 2 oxygen + 2 nitric oxide -> H+ + NADP(+) + 2 nitrate  (cytoplasm)
   Genes: YHB1
   Note: added after new annotation (PR #142)